Cardiolipin Biosynthesis CL(14:0/22:5(4Z,7Z,10Z,13Z,16Z)/18:1(9Z)/18:4(6Z,9Z,12Z,15Z)) (SMP0661628)

Organism: Rattus norvegicus
Category: Metabolite Pathway / Metabolic
Propagated by homology from S

Description:
Cardiolipin (CL) is an important component of the inner mitochondrial membrane where it constitutes about 20% of the total lipid composition. It is essential for the optimal function of numerous enzymes that are involved in mitochondrial energy metabolism (Wikipedia). Cardiolipin biosynthesis occurs mainly in the mitochondria, but there also exists an alternative synthesis route for CDP-diacylglycerol that takes place in the endoplasmic reticulum. This second route may supplement this pathway. All membrane-localized enzymes are coloured dark green in the image. First, dihydroxyacetone phosphate (or glycerone phosphate) from glycolysis is used by the cytosolic enzyme glycerol-3-phosphate dehydrogenase [NAD(+)] to synthesize sn-glycerol 3-phosphate. Second, the mitochondrial outer membrane enzyme glycerol-3-phosphate acyltransferase esterifies an acyl-group to the sn-1 position of sn-glycerol 3-phosphate to form 1-acyl-sn-glycerol 3-phosphate (lysophosphatidic acid or LPA). Third, the enzyme 1-acyl-sn-glycerol-3-phosphate acyltransferase converts LPA into phosphatidic acid (PA or 1,2-diacyl-sn-glycerol 3-phosphate) by esterifying an acyl-group to the sn-2 position of the glycerol backbone. PA is then transferred to the inner mitochondrial membrane to continue cardiolipin synthesis. Fourth, magnesium-dependent phosphatidate cytidylyltransferase catalyzes the conversion of PA into CDP-diacylglycerol. Fifth, CDP-diacylglycerol--glycerol-3-phosphate 3-phosphatidyltransferase synthesizes phosphatidylglycerophosphate (PGP). Sixth, phosphatidylglycerophosphatase and protein-tyrosine phosphatase dephosphorylates PGP to form phosphatidylglycerol (PG). Last, cardiolipin synthase catalyzes the synthesis of cardiolipin by transferring a phosphatidyl group from a second CDP-diacylglycerol to PG. It requires a divalent metal cation cofactor.

References:
PMID 15057822, PMID 22673903, PMID 15489334, PMID 15632090